One subsystem of Prevotella_corporis_DSM_18810 (opencobra/cobratoolbox), a genome-scale metabolic model of Prevotella corporis DSM 18810 = JCM 8529: 8 reactions and 4 genes.

reaction | equation | compartment | EC | gene rule | PMID
Cobinamide adenyltransferase | H+ + ATP + Cobinamide <=> triphosphate(5-) + Adenosyl cobinamide | cytosol | 2.5.1.17 | g.207237.CDS.1033 or g.207237.CDS.1091 | -
Adenosyl cobinamide kinase | ATP + Adenosyl cobinamide => H+ + ADP + Adenosyl cobinamide phosphate | cytosol | 2.7.1.156 | unknown gene | -
Adenosyl cobinamide phosphate guanyltransferase | H+ + Adenosyl cobinamide phosphate + GTP => Diphosphate + Adenosine-GDP-cobinamide | cytosol | 2.7.7.62 | unknown gene | -
Adenosylcobalamin 5-phosphate synthase | Adenosine-GDP-cobinamide + N1-(alpha-D-ribosyl)-5,6-dimethylbenzimidazole => H+ + Adenosylcobalamin + GMP | cytosol | 2.7.8.26 | unknown gene | -
precorrin-8X methylmutase | cobalt-precorrin 8 <=> Cobyrinate | cytosol | 5.4.99.60 | g.207237.CDS.1966 | -
cob(I)yrinic acid a,c-diamide adenosyltransferase | H+ + ATP + Cob(I)yrinate a,c diamide => triphosphate(5-) + Adenosyl cobyrinate diamide | cytosol | 2.5.1.17 | g.207237.CDS.1033 or g.207237.CDS.1091 | -
precorrin-8X methylmutase | H+ + Precorrin 8 => Hydrogenobyrinate | cytosol | 5.4.99.61 | g.207237.CDS.1966 | -
alpha-ribazole 5-phosphate phosphatase | H2O + N1-(5-Phospho-alpha-D-ribosyl)-5,6-dimethylbenzimidazole => phosphate + N1-(alpha-D-ribosyl)-5,6-dimethylbenzimidazole | cytosol | 3.1.3.73 | g.207237.CDS.1377 | -

Subsystem: Vitamin B12 metabolism